filtered-Reactions.tbl (DriesClose/Validation-PaRMMoSaHN): L-isoleucine biosynthesis V
Organism: an organism or community that the file does not name
3 reactions and 1 gene.

1. L-Leucine:2-oxoglutarate aminotransferase (rxn00806_c0), EC 2.6.1.42
   2-Oxoglutarate + L-Leucine <-> L-Glutamate + 4MOP  (cytosol)
   Genes: EABAIN_06920
   KEGG R01090; MetaNetX MNXR96229

2. L-Valine:2-oxoglutarate aminotransferase (rxn00903_c0), EC 2.6.1.42
   2-Oxoglutarate + L-Valine <-> L-Glutamate + 3-Methyl-2-oxobutanoate  (cytosol)
   Genes: EABAIN_06920
   KEGG R01214; MetaNetX MNXR96230

3. L-Isoleucine:2-oxoglutarate aminotransferase (rxn01575_c0), EC 2.6.1.42
   2-Oxoglutarate + L-Isoleucine <-> L-Glutamate + 3MOP  (cytosol)
   Genes: EABAIN_06920
   KEGG R02199; MetaNetX MNXR96228